One subsystem of Staphylococcus_aureus_subsp._aureus_N315_SEED_model (yw595/SEED), a genome-scale metabolic model of Staphylococcus aureus subsp. aureus N315: 8 reactions and 5 genes.

- 3 H2O + GTP → PPi + Formate + H+ + 2,5-Diamino-6-(5'-phosphoribosylamino)-4-pyrimidineone in the cytosol. GTP 7,8-8,9-dihydrolase (pyrophosphate-forming) (EC 3.5.4.25), encoded by peg.1638.
- H2O + H+ + 2,5-Diamino-6-(5'-phosphoribosylamino)-4-pyrimidineone → NH3 + 5-Amino-6--5-phosphoribosylaminouracil in the cytosol. 2,5-Diamino-6-hydroxy-4-(5-phosphoribosylamino)-pyrimidine (EC 3.5.4.26), encoded by peg.1640.
- NADP + 5-Amino-6--5-phosphoribitylaminouracil ⇌ NADPH + H+ + 5-Amino-6--5-phosphoribosylaminouracil in the cytosol. 5-amino-6-(5-phosphoribitylamino)uracil:NADP+ 1'-oxidoreductase (EC 1.1.1.193), encoded by peg.1640.
- D-Ribulose5-phosphate → Formate + H+ + 3-4-dihydroxy-2-butanone4-phosphate in the cytosol. 3,4-Dihydroxy-2-butanone 4-phosphate synthase (EC 4.1.99.12), encoded by peg.1638.
- 4--1-D-Ribitylamino-5-aminouracil + 3-4-dihydroxy-2-butanone4-phosphate ⇌ 2 H2O + Phosphate + H+ + 6-7-Dimethyl-8--1-D-ribityllumazine in the cytosol. 6,7-Dimethyl-8-(1-D-ribityl)lumazine:6,7-dimethyl-8-(1-D-ribityl) (EC 2.5.1.78), encoded by peg.1637.
- 2 6-7-Dimethyl-8--1-D-ribityllumazine → Riboflavin + 4--1-D-Ribitylamino-5-aminouracil in the cytosol. 6,7-Dimethyl-8-(1-D-ribityl)lumazine:6,7-dimethyl-8-(1-D-ribityl) (EC 2.5.1.9), encoded by peg.1639.
- ATP + Riboflavin ⇌ ADP + FMN in the cytosol. ATP:riboflavin 5'-phosphotransferase (EC 2.7.1.26), encoded by peg.1150.
- ATP + FMN → PPi + FAD in the cytosol. ATP:FMN adenylyltransferase (EC 2.7.7.2), encoded by peg.1150.

Subsystem: Riboflavin, FMN and FAD metabolism